Gut microbiome atlas model msp_0596: Lipopolysaccharide biosynthesis
Organism: Clostridiales bacterium UBA4696 (metagenomic species pangenome msp_0596)
5 reactions.
The model file names no subsystems; reactions are grouped by the subsystem or pathway that their identifiers have in BiGG, VMH, KEGG or MetaCyc, so a group may be only a fragment of its pathway.

reaction | equation | compartment | EC | gene rule | PMID
2-Dehydro-3-deoxy-D-octonate-8-phosphate | H2O + Phosphoenolpyruvate + D-Arabinose5-phosphate => Phosphate + H+ + 3-Deoxy-D-manno-octulosonate8-phosphate | cytosol | 2.5.1.55, 4.1.2.16 | - | -
UDP-2,3-bis(3-hydroxytetradecanoyl)glucosamine diphosphatase | H2O + UDP-2,3-bis(3-hydroxytetradecanoyl)glucosamine => UMP + Lipid X | cytosol | 3.6.1.- | - | -
ATP:2,3,2',3'-tetrakis(3-hydroxytetradecanoyl)-D-glucosaminyl-beta- | ATP + Lipid A disaccharide => ADP + Lipid IV(A) | cytosol | 2.7.1.130 | - | -
D-glycero-D-manno-hepose 1-phosphate adenyltransferase | ATP + D-Glycero-D-manno-heptose1-phosphate <=> PPi + ADP-D-glycero-D-manno-heptose | cytosol | 2.7.-.-, 2.7.7.- | - | -
D-glycero-D-manno-heptose 7-phosphate kinase | ATP + D-Glycero-D-manno-heptose7-phosphate => ADP + D-Glycero-D-manno-heptose1-7-bisphosphate | cytosol | 2.7.-.-, 2.7.1.- | - | -